A KEGG organism pathway
Organism: Burkholderia metallica (Prokaryotes > Bacteria > Betaproteobacteria > Burkholderia) (part 11 of 11)
Genes are placed on KEGG's reference pathway by orthology. The organism may not use every step.

## Further reactions
  3-Carboxy-cis,cis-muconate <=> 3,4-Dihydroxybenzoate. 3,4-Dihydroxybenzoate + Oxygen <=> 3-Carboxy-cis,cis-muconate (R01631, EC 1.13.11.3). Catalysed by protocatechuate 3,4-dioxygenase, alpha subunit: WJ16_24955; protocatechuate 3,4-dioxygenase, beta subunit: WJ16_24960.
  (R)-3-(4-Hydroxyphenyl)lactate <=> 3-(4-Hydroxyphenyl)pyruvate. (R)-3-(4-Hydroxyphenyl)lactate + NAD+ <=> 3-(4-Hydroxyphenyl)pyruvate + NADH + H+ (R03337, EC 1.1.1.237). Catalysed by hydroxycarboxylate dehydrogenase B: WJ16_29210.
  (R)-3-(4-Hydroxyphenyl)lactate <=> 3-(4-Hydroxyphenyl)pyruvate. (R)-3-(4-Hydroxyphenyl)lactate + NADP+ <=> 3-(4-Hydroxyphenyl)pyruvate + NADPH + H+ (R03339, EC 1.1.1.237). Catalysed by hydroxycarboxylate dehydrogenase B: WJ16_29210.
  2-Carboxy-2,5-dihydro-5-oxofuran-2-acetate <=> 2-Oxo-2,3-dihydrofuran-5-acetate. 2-Carboxy-2,5-dihydro-5-oxofuran-2-acetate <=> 2-Oxo-2,3-dihydrofuran-5-acetate + CO2 (R03470, EC 4.1.1.44). Catalysed by 4-carboxymuconolactone decarboxylase: WJ16_09445, WJ16_20185, WJ16_22385, WJ16_24505, WJ16_30150.
  2',3'-Cyclic AMP <=> 3'-AMP. 2',3'-Cyclic AMP + H2O <=> 3'-AMP (R03537, EC 3.1.4.16). Catalysed by 2',3'-cyclic-nucleotide 2'-phosphodiesterase / 3'-nucleotidase: WJ16_14760.
  3'-AMP <=> Adenosine. 3'-AMP + H2O <=> Adenosine + Orthophosphate (R01562, EC 3.1.3.6). Catalysed by 2',3'-cyclic-nucleotide 2'-phosphodiesterase / 3'-nucleotidase: WJ16_14760; 5'/3'-nucleotidase: WJ16_09345, WJ16_20795.
  2',3'-Cyclic UMP <=> 3'-UMP. 2',3'-Cyclic UMP + H2O <=> 3'-UMP (R03538, EC 3.1.4.16). Catalysed by 2',3'-cyclic-nucleotide 2'-phosphodiesterase / 3'-nucleotidase: WJ16_14760.
  3'-UMP <=> Uridine. 3'-UMP + H2O <=> Uridine + Orthophosphate (R01877, EC 3.1.3.6). Catalysed by 2',3'-cyclic-nucleotide 2'-phosphodiesterase / 3'-nucleotidase: WJ16_14760; 5'/3'-nucleotidase: WJ16_09345, WJ16_20795.
  Cyanate <=> Carbamate. Cyanate + H+ + HCO3- <=> CO2 + Carbamate (R03546, EC 4.2.1.104). Catalysed by cyanate lyase: WJ16_21070.
  Carbamate <=> Carbamoyl phosphate. ATP + Carbamate <=> ADP + Carbamoyl phosphate (R01395, EC 6.3.5.5). Catalysed by carbamoyl-phosphate synthase large subunit: carB; carbamoyl-phosphate synthase small subunit: WJ16_06110.
  L-Selenocysteine <=> L-Alanine + Hydrogen selenide. L-Selenocysteine + Reduced acceptor <=> Hydrogen selenide + L-Alanine + Acceptor (R03599, EC 4.4.1.16). Catalysed by cysteine desulfurase / selenocysteine lyase: WJ16_21720.
  Hydrogen selenide <=> Selenophosphoric acid. ATP + Hydrogen selenide + H2O <=> AMP + Selenophosphoric acid + Orthophosphate (R03595, EC 2.7.9.3). Catalysed by selenide, water dikinase: WJ16_31300.
  Selenophosphoric acid <=> L-Selenocysteinyl-tRNA(Sec). L-Seryl-tRNA(Sec) + Selenophosphoric acid <=> L-Selenocysteinyl-tRNA(Sec) + Orthophosphate (R08219, EC 2.9.1.1). Catalysed by L-seryl-tRNA(Ser) seleniumtransferase: WJ16_24040.
  Glutaminyl-tRNA <=> L-Glutamine. ATP + L-Glutamine + tRNA(Gln) <=> AMP + Diphosphate + Glutaminyl-tRNA (R03652, EC 6.1.1.18). Catalysed by glutaminyl-tRNA synthetase: WJ16_06775.
  2-Dehydro-3-deoxy-L-fuconate <=> L-Fuconate. L-Fuconate <=> 2-Dehydro-3-deoxy-L-fuconate + H2O (R03688, EC 4.2.1.68). Catalysed by L-fuconate dehydratase: WJ16_29760.
  Aminoacetone <=> Methylglyoxal. Aminoacetone + H2O + Oxygen <=> Methylglyoxal + Ammonia + Hydrogen peroxide (R02529, EC 1.4.3.4). Catalysed by monoamine oxidase: WJ16_28370, WJ16_28380.
  Phylloquinone <=> Phylloquinol. Phylloquinone + NADH + H+ <=> Phylloquinol + NAD+ (R03816, EC 1.6.5.2). Catalysed by NAD(P)H dehydrogenase (quinone): WJ16_22895; NAD(P)H dehydrogenase (quinone): WJ16_01165, WJ16_07030, WJ16_19605; NAD(P)H dehydrogenase (quinone): WJ16_20610, WJ16_26620.
  Glutaminyl-tRNA <=> L-Glutamyl-tRNA(Gln). Glutaminyl-tRNA + L-Glutamate + Orthophosphate + ADP <=> L-Glutamyl-tRNA(Gln) + L-Glutamine + ATP + H2O (R03905, EC 6.3.5.7). Catalysed by aspartyl-tRNA(Asn)/glutamyl-tRNA(Gln) amidotransferase subunit A: WJ16_04755, WJ16_15760, WJ16_27490; aspartyl-tRNA(Asn)/glutamyl-tRNA(Gln) amidotransferase subunit B: gatB (WJ16_15755); aspartyl-tRNA(Asn)/glutamyl-tRNA(Gln) amidotransferase subunit C: WJ16_15765.
  2',3'-Cyclic CMP <=> 3'-CMP. 2',3'-Cyclic CMP + H2O <=> 3'-CMP (R03929, EC 3.1.4.16). Catalysed by 2',3'-cyclic-nucleotide 2'-phosphodiesterase / 3'-nucleotidase: WJ16_14760.
  3'-CMP <=> Cytidine. 3'-CMP + H2O <=> Cytidine + Orthophosphate (R02370, EC 3.1.3.6). Catalysed by 2',3'-cyclic-nucleotide 2'-phosphodiesterase / 3'-nucleotidase: WJ16_14760; 5'/3'-nucleotidase: WJ16_09345, WJ16_20795.
  2-Hydroxyglutarate <=> 2-Hydroxyglutaryl-CoA. Acetyl-CoA + 2-Hydroxyglutarate <=> Acetate + 2-Hydroxyglutaryl-CoA (R04000, EC 2.8.3.12). Catalysed by glutaconate CoA-transferase, subunit B: WJ16_26900.
  3-Hydroxyisovaleryl-CoA <=> 3-Methylcrotonyl-CoA. 3-Hydroxyisovaleryl-CoA <=> 3-Methylcrotonyl-CoA + H2O (R04137, EC 4.2.1.17). Catalysed by enoyl-CoA hydratase: WJ16_02315.
  2-Aminoethylphosphonate <=> Phosphonoacetaldehyde. 2-Aminoethylphosphonate + Pyruvate <=> Phosphonoacetaldehyde + L-Alanine (R04152, EC 2.6.1.37). Catalysed by 2-aminoethylphosphonate-pyruvate transaminase: WJ16_15960, WJ16_24700, WJ16_31030.
  Globoside <=> alpha-D-Galactosyl-(1->4)-beta-D-galactosyl-(1->4)-beta-D-glucosyl-(1<->1)-ceramide. alpha-D-Galactosyl-(1->4)-beta-D-galactosyl-(1->4)-beta-D-glucosyl-(1<->1)-ceramide + N-Acetyl-D-galactosamine <=> Globoside + H2O (R04184, EC 3.2.1.52). Catalysed by hexosaminidase: WJ16_14370.
  (2S,3S)-3-Hydroxy-2-methylbutanoyl-CoA <=> 2-Methylbut-2-enoyl-CoA. (2S,3S)-3-Hydroxy-2-methylbutanoyl-CoA <=> 2-Methylbut-2-enoyl-CoA + H2O (R04204, EC 4.2.1.17). Catalysed by enoyl-CoA hydratase: WJ16_02315.
  2-Methylbut-2-enoyl-CoA <=> (S)-2-Methylbutanoyl-CoA. (S)-2-Methylbutanoyl-CoA + Acceptor <=> 2-Methylbut-2-enoyl-CoA + Reduced acceptor (R03172, EC 1.3.8.7). Catalysed by acyl-CoA dehydrogenase: WJ16_08350, WJ16_18900, WJ16_19110, WJ16_20455, WJ16_25130.
  O-1-Alk-1-enyl-2-acyl-sn-glycero-3-phosphoethanolamine <=> 1-Alkenyl-2-acylglycerol. O-1-Alk-1-enyl-2-acyl-sn-glycero-3-phosphoethanolamine + H2O <=> 1-Alkenyl-2-acylglycerol + Ethanolamine phosphate (R07381, EC 3.1.4.3). Catalysed by phospholipase C: WJ16_05500, WJ16_15010, WJ16_15975, WJ16_21115, WJ16_25730, WJ16_26810, WJ16_30670, WJ16_31955.
  N-Acetyl-D-galactosaminyl-(N-acetylneuraminyl)-D-galactosyl-D-glucosylceramide <=> GM3. N-Acetyl-D-galactosaminyl-(N-acetylneuraminyl)-D-galactosyl-D-glucosylceramide + H2O <=> GM3 + N-Acetyl-D-galactosamine (R04586, EC 3.2.1.52). Catalysed by hexosaminidase: WJ16_14370.
  3-(3-Hydroxyphenyl)propanoic acid <=> 3-(2,3-Dihydroxyphenyl)propanoate. 3-(3-Hydroxyphenyl)propanoic acid + Oxygen + NADH + H+ <=> 3-(2,3-Dihydroxyphenyl)propanoate + H2O + NAD+ (R06786, EC 1.14.13.127). Catalysed by 3-(3-hydroxy-phenyl)propionate hydroxylase: WJ16_03730, WJ16_04700, WJ16_18530.
  Phenylpropanoate <=> cis-3-(Carboxy-ethyl)-3,5-cyclo-hexadiene-1,2-diol. Phenylpropanoate + Oxygen + NADH + H+ <=> cis-3-(Carboxy-ethyl)-3,5-cyclo-hexadiene-1,2-diol + NAD+ (R06782, EC 1.14.12.19). Catalysed by 3-phenylpropionate/trans-cinnamate dioxygenase ferredoxin reductase component: WJ16_13765, WJ16_27955; 3-phenylpropionate/trans-cinnamate dioxygenase ferredoxin component: WJ16_13770, WJ16_28015.
  5-Hydroxyindoleacetaldehyde <=> 5-Hydroxyindoleacetate. 5-Hydroxyindoleacetaldehyde + NAD+ + H2O <=> 5-Hydroxyindoleacetate + H+ + NADH (R04903, EC 1.2.1.3). Catalysed by aldehyde dehydrogenase (NAD+): WJ16_08955, WJ16_12450, WJ16_19400, WJ16_19460, WJ16_21300, WJ16_26300.
  5-Hydroxykynurenamine <=> 4,6-Dihydroxyquinoline. 5-Hydroxykynurenamine + H2O + Oxygen <=> 4,6-Dihydroxyquinoline + Ammonia + Hydrogen peroxide + H2O (R04908, EC 1.4.3.4). Catalysed by monoamine oxidase: WJ16_28370, WJ16_28380.
  L-Selenocystathionine <=> Selenohomocysteine. L-Selenocystathionine + H2O <=> Selenohomocysteine + Ammonia + Pyruvate (R04941, EC 4.4.1.13). Catalysed by cysteine-S-conjugate beta-lyase: WJ16_08675, WJ16_09130.
  Selenohomocysteine <=> L-Selenomethionine. Selenohomocysteine + 5-Methyltetrahydropteroyltri-L-glutamate <=> L-Selenomethionine + Tetrahydropteroyltri-L-glutamate (R09365, EC 2.1.1.13, 2.1.1.14). Catalysed by 5-methyltetrahydrofolate--homocysteine methyltransferase: WJ16_14835, WJ16_14840; 5-methyltetrahydropteroyltriglutamate--homocysteine methyltransferase: WJ16_19205.
  L-Selenomethionine <=> Selenomethionyl-tRNA(Met). ATP + L-Selenomethionine + tRNA(Met) <=> AMP + Diphosphate + Selenomethionyl-tRNA(Met) (R04773, EC 6.1.1.10). Catalysed by methionyl-tRNA synthetase: WJ16_12535.
  GA2 <=> Lactosylceramide. GA2 + H2O <=> Lactosylceramide + N-Acetyl-D-galactosamine (R03492, EC 3.2.1.52). Catalysed by hexosaminidase: WJ16_14370.
  2',3'-Cyclic GMP <=> Guanosine 3'-phosphate. 2',3'-Cyclic GMP + H2O <=> Guanosine 3'-phosphate (R05135, EC 3.1.4.16). Catalysed by 2',3'-cyclic-nucleotide 2'-phosphodiesterase / 3'-nucleotidase: WJ16_14760.
  Guanosine 3'-phosphate <=> Guanosine. Guanosine 3'-phosphate + H2O <=> Guanosine + Orthophosphate (R02148, EC 3.1.3.6). Catalysed by 2',3'-cyclic-nucleotide 2'-phosphodiesterase / 3'-nucleotidase: WJ16_14760; 5'/3'-nucleotidase: WJ16_09345, WJ16_20795.
  Ethanol <=> Acetaldehyde. Ethanol + 2 Ferricytochrome c <=> 2 Ferrocytochrome c + Acetaldehyde + 2 H+ (R05198, EC 1.1.2.8). Catalysed by alcohol dehydrogenase (cytochrome c): WJ16_30215.
  trans-3-Chloroacrylic acid <=> trans-3-Chloroallyl aldehyde. trans-3-Chloroallyl aldehyde + H2O <=> trans-3-Chloroacrylic acid + 2 H+ (R05237, EC 1.2.1.3). Catalysed by aldehyde dehydrogenase (NAD+): WJ16_08955, WJ16_12450, WJ16_19400, WJ16_19460, WJ16_21300, WJ16_26300.
  trans-3-Chloroallyl aldehyde <=> trans-3-Chloro-2-propene-1-ol. trans-3-Chloro-2-propene-1-ol + NAD+ <=> trans-3-Chloroallyl aldehyde + NADH + H+ (R05233, EC 1.1.1.1). Catalysed by S-(hydroxymethyl)glutathione dehydrogenase / alcohol dehydrogenase: WJ16_13360; alcohol dehydrogenase, propanol-preferring: WJ16_26240, WJ16_26510.
  cis-3-Chloroacrylic acid <=> cis-3-Chloroallyl aldehyde. cis-3-Chloroallyl aldehyde + H2O <=> cis-3-Chloroacrylic acid + 2 H+ (R05238, EC 1.2.1.3). Catalysed by aldehyde dehydrogenase (NAD+): WJ16_08955, WJ16_12450, WJ16_19400, WJ16_19460, WJ16_21300, WJ16_26300.
  cis-3-Chloroallyl aldehyde <=> cis-3-Chloro-2-propene-1-ol. cis-3-Chloro-2-propene-1-ol + NAD+ <=> cis-3-Chloroallyl aldehyde + NADH + H+ (R05234, EC 1.1.1.1). Catalysed by S-(hydroxymethyl)glutathione dehydrogenase / alcohol dehydrogenase: WJ16_13360; alcohol dehydrogenase, propanol-preferring: WJ16_26240, WJ16_26510.
  Chloroacetic acid <=> Chloroacetaldehyde. Chloroacetaldehyde + NAD+ + H2O <=> Chloroacetic acid + NADH + H+ (R05286, EC 1.2.1.3). Catalysed by aldehyde dehydrogenase (NAD+): WJ16_08955, WJ16_12450, WJ16_19400, WJ16_19460, WJ16_21300, WJ16_26300.
  Chloroacetaldehyde <=> 2-Chloroethanol. 2-Chloroethanol + 2 Ferricytochrome c <=> Chloroacetaldehyde + 2 Ferrocytochrome c + 2 H+ (R05285, EC 1.1.2.8). Catalysed by alcohol dehydrogenase (cytochrome c): WJ16_30215.
  Chloroacetic acid <=> Glycolate. Chloroacetic acid + H2O <=> Glycolate + Hydrochloric acid (R05287, EC 3.8.1.2, 3.8.1.3). Catalysed by 2-haloacid dehalogenase: WJ16_10520, WJ16_24305, WJ16_26345; haloacetate dehalogenase: WJ16_15050.
  2-Chloromaleylacetate <=> 2-Maleylacetate. 2-Chloromaleylacetate + NADH <=> 2-Maleylacetate + NAD+ + Cl- (R05355, EC 1.3.1.32). Catalysed by maleylacetate reductase: WJ16_21305.
  cis-2-Chloro-4-carboxymethylenebut-2-en-1,4-olide <=> 2-Chloromaleylacetate. cis-2-Chloro-4-carboxymethylenebut-2-en-1,4-olide + H2O <=> 2-Chloromaleylacetate (R05511, EC 3.1.1.45). Catalysed by carboxymethylenebutenolidase: WJ16_00990, WJ16_16430, WJ16_18715, WJ16_23490.
  1-Carboxybiuret <=> Urea-1,3-dicarboxylate. 1-Carboxybiuret + H2O <=> Urea-1,3-dicarboxylate + Ammonia (R12333, EC 3.5.1.131). Catalysed by 1-carboxybiuret hydrolase: WJ16_29720.
  D-Arabitol <=> D-Xylulose. D-Arabitol + NAD+ <=> D-Xylulose + NADH + H+ (R05604, EC 1.1.1.11). Catalysed by D-arabinitol 4-dehydrogenase: WJ16_13265.
  D-Galactarate <=> 5-Dehydro-4-deoxy-D-glucarate. D-Galactarate <=> 5-Dehydro-4-deoxy-D-glucarate + H2O (R05608, EC 4.2.1.42). Catalysed by galactarate dehydratase: garD (WJ16_31090).
  Cobalt-precorrin 3 <=> Cobalt-precorrin 4. Cobalt-precorrin 3 + S-Adenosyl-L-methionine <=> Cobalt-precorrin 4 + S-Adenosyl-L-homocysteine (R05809, EC 2.1.1.131). Catalysed by cobalt-precorrin 5A hydrolase / cobalt-factor III methyltransferase / precorrin-3B C17-methyltransferase: WJ16_08375.
  L-Allothreonine <=> Glycine. L-Allothreonine <=> Glycine + Acetaldehyde (R06171, EC 4.1.2.48). Catalysed by threonine aldolase: WJ16_31710.
  (R,R)-Tartaric acid <=> 2-Hydroxy-3-oxosuccinate. (R,R)-Tartaric acid + NAD+ <=> 2-Hydroxy-3-oxosuccinate + NADH + H+ (R06180, EC 1.1.1.93). Catalysed by tartrate dehydrogenase/decarboxylase / D-malate dehydrogenase: WJ16_19880, WJ16_22625.
  2-Fluorobenzoate <=> 2-Fluorocyclohexadiene-cis,cis-1,2-diol-1-carboxylate. 2-Fluorobenzoate + NADH + H+ + Oxygen <=> 2-Fluorocyclohexadiene-cis,cis-1,2-diol-1-carboxylate + NAD+ (R08100, EC 1.14.12.10). Catalysed by benzoate/toluate 1,2-dioxygenase subunit alpha: WJ16_18195; benzoate/toluate 1,2-dioxygenase subunit beta: WJ16_18200; benzoate/toluate 1,2-dioxygenase reductase component: WJ16_18205.
  3-Fluorobenzoate <=> 5-Fluorocyclohexadiene-cis,cis-1,2-diol-1-carboxylate. 3-Fluorobenzoate + NADH + H+ + Oxygen <=> 5-Fluorocyclohexadiene-cis,cis-1,2-diol-1-carboxylate + NAD+ (R08109, EC 1.14.12.10). Catalysed by benzoate/toluate 1,2-dioxygenase subunit alpha: WJ16_18195; benzoate/toluate 1,2-dioxygenase subunit beta: WJ16_18200; benzoate/toluate 1,2-dioxygenase reductase component: WJ16_18205.
  5-Fluorocyclohexadiene-cis,cis-1,2-diol-1-carboxylate <=> 4-Fluorocatechol. 5-Fluorocyclohexadiene-cis,cis-1,2-diol-1-carboxylate + NAD+ <=> 4-Fluorocatechol + NADH + CO2 + H+ (R08112, EC 1.3.1.25). Catalysed by dihydroxycyclohexadiene carboxylate dehydrogenase: benD.
  4-Fluorocatechol <=> 3-Fluoro-cis,cis-muconate. 4-Fluorocatechol + Oxygen <=> 3-Fluoro-cis,cis-muconate (R08115, EC 1.13.11.1). Catalysed by catechol 1,2-dioxygenase: WJ16_18190, WJ16_23005.
  3-Fluoro-cis,cis-muconate <=> 4-Fluoromuconolactone (R08116, EC 5.5.1.1). Catalysed by muconate cycloisomerase: WJ16_18185, WJ16_23010.
  4-Fluoromuconolactone <=> 2-Maleylacetate. 4-Fluoromuconolactone + H2O <=> 2-Maleylacetate + Hydrofluoric acid (R08121, EC 3.1.1.45). Catalysed by carboxymethylenebutenolidase: WJ16_00990, WJ16_16430, WJ16_18715, WJ16_23490.
  4-Fluorobenzoate <=> 4-Fluorocyclohexadiene-cis,cis-1,2-diol-1-carboxylate. 4-Fluorobenzoate + NADH + H+ + Oxygen <=> 4-Fluorocyclohexadiene-cis,cis-1,2-diol-1-carboxylate + NAD+ (R08110, EC 1.14.12.10). Catalysed by benzoate/toluate 1,2-dioxygenase subunit alpha: WJ16_18195; benzoate/toluate 1,2-dioxygenase subunit beta: WJ16_18200; benzoate/toluate 1,2-dioxygenase reductase component: WJ16_18205.
  4-Fluorocyclohexadiene-cis,cis-1,2-diol-1-carboxylate <=> 4-Fluorocatechol. 4-Fluorocyclohexadiene-cis,cis-1,2-diol-1-carboxylate + NAD+ <=> 4-Fluorocatechol + NADH + CO2 + H+ (R08113, EC 1.3.1.25). Catalysed by dihydroxycyclohexadiene carboxylate dehydrogenase: benD.
  Ethanol <=> Acetaldehyde. Ethanol + Ubiquinone <=> Acetaldehyde + Ubiquinol (R09479, EC 1.1.5.5). Catalysed by alcohol dehydrogenase (quinone), cytochrome c subunit: WJ16_25190, WJ16_26050, WJ16_17090.
  FADH2 <=> FAD. FADH2 + NAD+ <=> FAD + NADH + H+ (R09748, EC 1.5.1.36). Catalysed by flavin reductase (NADH): WJ16_22180.
  Reduced riboflavin <=> Riboflavin. Reduced riboflavin + NAD+ <=> Riboflavin + NADH + H+ (R09750, EC 1.5.1.36). Catalysed by flavin reductase (NADH): WJ16_22180.
  1D-chiro-Inositol <=> 1-Keto-D-chiro-inositol. 1D-chiro-Inositol + NAD+ <=> 1-Keto-D-chiro-inositol + NADH + H+ (R09951, EC 1.1.1.369). Catalysed by myo-inositol 2-dehydrogenase / D-chiro-inositol 1-dehydrogenase: WJ16_06900, WJ16_13795.
  1-Keto-D-chiro-inositol <=> 2,4,6/3,5-Pentahydroxycyclohexanone (R09952, EC 5.3.99.11). Catalysed by 2-keto-myo-inositol isomerase: WJ16_13790.
  Linamarin <=> Acetone cyanohydrin. Linamarin + H2O <=> Acetone cyanohydrin + beta-D-Glucose (R10040, EC 3.2.1.21). Catalysed by beta-glucosidase: WJ16_16765, WJ16_25040.
  2-Dehydro-3-deoxy-L-fuconate <=> 2,4-Diketo-3-deoxy-L-fuconate. 2-Dehydro-3-deoxy-L-fuconate + NAD+ <=> 2,4-Diketo-3-deoxy-L-fuconate + NADH + H+ (R10690, EC 1.1.1.434). Catalysed by 2-dehydro-3-deoxy-L-fuconate 4-dehydrogenase: WJ16_29770.
  Propan-2-ol <=> Acetone. Propan-2-ol + NAD+ <=> Acetone + NADH + H+ (R10703, EC 1.1.1.-). Catalysed by alcohol dehydrogenase: WJ16_26175.
  L-Allothreonine <=> L-2-Amino-3-oxobutanoic acid. L-Allothreonine + NADP+ <=> L-2-Amino-3-oxobutanoic acid + NADPH + H+ (R10851, EC 1.1.1.381). Catalysed by 3-hydroxy acid dehydrogenase / malonic semialdehyde reductase: WJ16_03650.
  (S)-2-Aminobutanoate <=> 2-Oxobutanoate. (S)-2-Aminobutanoate + 2-Oxoglutarate <=> 2-Oxobutanoate + L-Glutamate (R10991, EC 2.6.1.42). Catalysed by branched-chain amino acid aminotransferase: WJ16_13495.
  (S)-2-Aminobutanoate <=> gamma-L-Glutamyl-L-2-aminobutyrate. ATP + L-Glutamate + (S)-2-Aminobutanoate <=> ADP + Orthophosphate + gamma-L-Glutamyl-L-2-aminobutyrate (R10993, EC 6.3.2.2). Catalysed by glutamate---cysteine ligase: WJ16_08630, WJ16_14585, WJ16_15995.
  gamma-L-Glutamyl-L-2-aminobutyrate <=> Ophthalmate. ATP + gamma-L-Glutamyl-L-2-aminobutyrate + Glycine <=> ADP + Orthophosphate + Ophthalmate (R10994, EC 6.3.2.3). Catalysed by glutathione synthase: WJ16_14580.
  H. pylori KDO2-lipid IVA <=> Stearoyl-KDO2-lipid IVA. Octadecanoyl-[acyl-carrier protein] + H. pylori KDO2-lipid IVA <=> Stearoyl-KDO2-lipid IVA + Acyl-carrier protein (R12193, EC 2.3.1.-). Catalysed by Kdo2-lipid IVA lauroyltransferase/acyltransferase: WJ16_15630.
  Acyl-[acyl-carrier protein] <=> Acyl phosphate. Acyl-[acyl-carrier protein] + Orthophosphate <=> Acyl phosphate + Acyl-carrier protein (R12240, EC 2.3.1.274). Catalysed by phosphate acyltransferase: WJ16_05250.
  Daidzin <=> Daidzein. Daidzin + H2O <=> Daidzein + beta-D-Glucose (R13051, EC 3.2.1.21). Catalysed by beta-glucosidase: WJ16_16765, WJ16_25040.
  beta-L-Fucopyranose <=> L-Fucono-1,5-lactone. beta-L-Fucopyranose + NADP+ <=> L-Fucono-1,5-lactone + NADPH + H+ (R13105, EC 1.1.1.435). Catalysed by L-fucose dehydrogenase: WJ16_29755.
  2-Aminoethylphosphonate <=> Phosphonoacetaldehyde. 2-Aminoethylphosphonate + Oxygen + H2O <=> Phosphonoacetaldehyde + Ammonia + Hydrogen peroxide (R13389, EC 1.5.3.27). Catalysed by 2-(methylaminoethyl)phosphonate oxidase: WJ16_16770.
  Acyl-[acyl-carrier protein] + Malonyl-[acyl-carrier protein] <=> 3-Oxoacyl-[acyl-carrier protein] + CO2 + Acyl-carrier protein (R02768, EC 2.3.1.179). Catalysed by 3-oxoacyl-[acyl-carrier-protein] synthase II: WJ16_05275.

## Other genes on the map
  WJ16_01840: ubiquinol-cytochrome c reductase iron-sulfur subunit [K00411; EC 7.1.1.8]
  WJ16_01845: cytochrome B [K00412]
  WJ16_01850: cytochrome C [K00413]
  WJ16_14365: cyd operon protein YbgT [K00424; EC 7.1.1.7]
  WJ16_12885: aminotransferase [K00507; EC 1.14.19.1]
  WJ16_32080: polyketide cyclase [K01822; EC 5.3.3.1]
  WJ16_00495: ATP synthase F0F1 subunit A [K02108]
  WJ16_00505: ATP synthase subunit B [K02109]
  WJ16_00500: ATP synthase F0F1 subunit C [K02110]
  WJ16_00515: ATP synthase subunit alpha [K02111; EC 7.1.2.2, 7.2.2.1]
  WJ16_00525: ATP synthase subunit beta [K02112; EC 7.1.2.2, 7.2.2.1]
  WJ16_00510: ATP synthase F0F1 subunit delta [K02113]
  WJ16_00530: ATP synthase F0F1 subunit epsilon [K02114]
  WJ16_00520: ATP F0F1 synthase subunit gamma [K02115]
  WJ16_14490: cytochrome C oxidase assembly protein [K02258]
  WJ16_14495: cytochrome oxidase subunit I [K02274; EC 7.1.1.9]
  WJ16_18945: cytochrome c oxidase subunit I [K02274; EC 7.1.1.9]
  WJ16_14500: cytochrome-c oxidase [K02275; EC 7.1.1.9]
  WJ16_17105: hypothetical protein [K02275; EC 7.1.1.9]
  WJ16_18950: cytochrome B [K02275; EC 7.1.1.9]
  WJ16_14480: MFS transporter [K02276; EC 7.1.1.9]
  WJ16_18935: bb3-type cytochrome oxidase subunit IV [K02276; EC 7.1.1.9]
  WJ16_18940: cytochrome oxidase subunit III [K02276; EC 7.1.1.9]
  WJ16_18930: cytochrome C oxidase subunit IV [K02277; EC 7.1.1.9]
  WJ16_10665: hypothetical protein [K02299]
  WJ16_10660: cytochrome o ubiquinol oxidase subunit IV [K02300]
  WJ16_31080: ribose ABC transporter [K02431; EC 5.1.3.29]
  WJ16_04120: lipopolysaccharide heptosyltransferase I [K02841; EC 2.4.99.23]
  WJ16_04555: ADP-heptose--LPS heptosyltransferase [K02841; EC 2.4.99.23]
  WJ16_13505: ADP-heptose--LPS heptosyltransferase [K02843; EC 2.4.99.24]
  WJ16_12010: glycosyl transferase family 1 [K02849; EC 2.4.99.25]
  WJ16_02385: cell division protein [K03587; EC 3.4.16.4]
  WJ16_25200: cell division protein [K03587; EC 3.4.16.4]
  WJ16_02680: monofunctional biosynthetic peptidoglycan transglycosylase [K03814; EC 2.4.99.28]
  WJ16_30710: Rieske (2Fe-2S) protein [K03862; EC 1.14.13.82]
  WJ16_30715: Vanillate O-demethylase oxidoreductase [K03863]
  WJ16_20590: pyridine nucleotide-disulfide oxidoreductase [K03885; EC 1.6.5.9]
  WJ16_23485: pyridine nucleotide-disulfide oxidoreductase [K03885; EC 1.6.5.9]
  WJ16_28215: pyridine nucleotide-disulfide oxidoreductase [K03885; EC 1.6.5.9]
  WJ16_01565: penicillin-binding protein [K05366; EC 2.4.99.28, 3.4.16.4]
  WJ16_09990: penicillin-binding protein [K05366; EC 2.4.99.28, 3.4.16.4]
  WJ16_25810: penicillin-binding protein [K05366; EC 2.4.99.28, 3.4.16.4]
  WJ16_30800: penicillin-binding protein [K05366; EC 2.4.99.28, 3.4.16.4]
  WJ16_31545: penicillin-binding protein [K05366; EC 2.4.99.28, 3.4.16.4]
  WJ16_27445: penicillin-binding protein 1C [K05367; EC 2.4.99.28]
  WJ16_30250: penicillin-binding protein 1C [K05367; EC 2.4.99.28]
  WJ16_15785: penicillin-binding protein 2 [K05515; EC 3.4.16.4]
  WJ16_14720: peptidase [K07258; EC 3.4.16.4]
  WJ16_13435: D-alanyl-D-alanine carboxypeptidase [K07259; EC 3.4.16.4, 3.4.21.-]
  WJ16_01065: cytochrome C [K08738]
  WJ16_12665: cytochrome C [K08738]
  WJ16_26250: cytochrome C [K08738]
  WJ16_08235: ornithine monooxygenase [K10531; EC 1.14.13.195, 1.14.13.196]
  WJ16_17100: cytochrome B [K15408; EC 7.1.1.9]
  WJ16_21225: peptidase C45 [K19200]
  WJ16_02745: phosphorylcholine phosphatase [K21830; EC 3.1.3.75]
  WJ16_15090: N-acylglucosamine 2-epimerase [K29027; EC 5.3.1.7]

This pathway is Metabolic pathways - Burkholderia metallica.
KEGG pathway bmec01100

## Modules complete in this genome
  Valine/isoleucine biosynthesis, pyruvate => valine / 2-oxobutanoate => isoleucine (M00019)
  Serine biosynthesis, glycerate-3P => serine (M00020)
  Shikimate pathway, phosphoenolpyruvate + erythrose-4P => chorismate (M00022)
  Tryptophan biosynthesis, chorismate => tryptophan (M00023)
  Phenylalanine biosynthesis, chorismate => phenylpyruvate => phenylalanine (M00024)
  Tyrosine biosynthesis, chorismate => HPP => tyrosine (M00025)
  Riboflavin biosynthesis, plants and bacteria, GTP => riboflavin/FMN/FAD (M00125)
  Tetrahydrofolate biosynthesis, GTP => THF (M00126)
  Histidine biosynthesis, PRPP => histidine (M00026)
  Ornithine biosynthesis, glutamate => ornithine (M00028)
  Pyrimidine degradation, uracil => beta-alanine, thymine => 3-aminoisobutanoate (M00046)
  De novo purine biosynthesis, PRPP + glutamine => IMP (M00048)
  Adenine ribonucleotide biosynthesis, IMP => ADP,ATP (M00049)
  Guanine ribonucleotide biosynthesis, IMP => GDP,GTP (M00050)
  Pyrimidine ribonucleotide biosynthesis, UMP => UDP/UTP,CDP/CTP (M00052)
  Deoxyribonucleotide biosynthesis, ADP/GDP/CDP/UDP => dATP/dGTP/dCTP/dUTP (M00053)
  Leucine degradation, leucine => acetoacetate + acetyl-CoA (M00036)
  beta-Oxidation, acyl-CoA synthesis (M00086)
  Polyamine biosynthesis, arginine => agmatine => putrescine => spermidine (M00133)
  GABA biosynthesis, eukaryotes, putrescine => GABA (M00135)
  CMP-KDO biosynthesis, ribulose-5P => CMP-KDO (M00063)
  ADP-LDmanHep biosynthesis, sedoheptulose-7P => ADP-LDmanHep (M00064)
  Cytochrome bd ubiquinol oxidase (M00153)
  Tyrosine degradation, tyrosine => homogentisate (M00044)
  Histidine degradation, histidine => N-formiminoglutamate => glutamate (M00045)
  NADH:quinone oxidoreductase, prokaryotes (M00144)
  Succinate dehydrogenase, prokaryotes (M00149)
  Citrate cycle, first carbon oxidation, oxaloacetate => 2-oxoglutarate (M00010)
  Citrate cycle, second carbon oxidation, 2-oxoglutarate => oxaloacetate (M00011)
  Glyoxylate cycle (M00012)
  Glycolysis, core module involving three-carbon compounds (M00002)
  Gluconeogenesis, oxaloacetate => fructose-6P (M00003)
  Pentose phosphate pathway (Pentose phosphate cycle) (M00004)
  PRPP biosynthesis, ribose-5P => PRPP (M00005)
  Pentose phosphate pathway, oxidative phase, glucose-6P => ribulose-5P (M00006)
  NAD biosynthesis, aspartate => quinolinate => NAD (M00115)
  Ubiquinone biosynthesis, prokaryotes, chorismate (+ polyprenyl-PP) => ubiquinol (M00117)
  Glutathione biosynthesis, glutamate => glutathione (M00118)
  Pantothenate biosynthesis, valine/L-aspartate => pantothenate (M00119)
  Pentose phosphate pathway, non-oxidative phase, fructose-6P => ribose-5P (M00007)
  Entner-Doudoroff pathway, glucose-6P => glyceraldehyde-3P + pyruvate (M00008)
  Citrate cycle (TCA cycle, Krebs cycle) (M00009)
  Proline biosynthesis, glutamate => proline (M00015)
  Lysine biosynthesis, succinyl-DAP pathway, aspartate => lysine (M00016)
  Threonine biosynthesis, aspartate => homoserine => threonine (M00018)
  Coenzyme A biosynthesis, pantothenate => CoA (M00120)
  Heme biosynthesis, plants and bacteria, glutamate => heme (M00121)
  Cobalamin biosynthesis, cobyrinate a,c-diamide => cobalamin (M00122)
  Biotin biosynthesis, pimeloyl-ACP/CoA => biotin (M00123)
  Acylglycerol degradation (M00098)
  Assimilatory sulfate reduction, sulfate => H2S (M00176)
  Homoprotocatechuate degradation, homoprotocatechuate => 2-oxohept-3-enedioate (M00533)
  Purine degradation, xanthine => urea (M00546)
  Cytochrome bc1 complex respiratory unit (M00151)
  Cytochrome c oxidase, prokaryotes (M00155)
  UDP-Glc biosynthesis, Glc => UDP-Glc (M00549)
  Galactonate degradation, De Ley-Doudoroff pathway, galactonate => glycerate-3P (M00552)
  Betaine biosynthesis, choline => betaine (M00555)
  Glycine cleavage system (M00621)
  Cytochrome o ubiquinol oxidase (M00417)
  Benzoate degradation, benzoate => catechol / methylbenzoate => methylcatechol (M00551)
  Nicotinate degradation, nicotinate => fumarate (M00622)
  Anthranilate degradation, anthranilate => catechol (M00637)
  Catechol ortho-cleavage, catechol => 3-oxoadipate (M00568)
  Isoleucine biosynthesis, threonine => 2-oxobutanoate => isoleucine (M00570)
  F-type ATPase, prokaryotes and chloroplasts (M00157)
  Phosphate acetyltransferase-acetate kinase pathway, acetyl-CoA => acetate (M00579)
  Leucine biosynthesis, 2-oxoisovalerate => 2-oxoisocaproate (M00432)
  Fatty acid biosynthesis, initiation (M00082)
  Fatty acid biosynthesis, elongation (M00083)
  CAM (Crassulacean acid metabolism), dark (M00168)
  Pyruvate oxidation, pyruvate => acetyl-CoA (M00307)
  beta-Oxidation (M00087)
  Phosphatidylcholine (PC) biosynthesis, PE => PC (M00091)
  Phosphatidylethanolamine (PE) biosynthesis, PA => PS => PE (M00093)
  Arginine biosynthesis, ornithine => arginine (M00844)
  Pyrrolnitrin biosynthesis, tryptophan => pyrrolnitrin (M00790)
  dTDP-L-Rha biosynthesis, Glc-1P => dTDP-L-Rha (M00793)
  Arginine succinyltransferase pathway, arginine => glutamate (M00879)
  Lipoic acid biosynthesis, plants and bacteria, octanoyl-ACP => dihydrolipoyl-E2/H (M00881)
  Molybdenum cofactor biosynthesis, GTP => molybdenum cofactor (M00880)
  Pyrimidine deoxyribonucleotide biosynthesis, UDP => dTTP (M00938)
  Betaine degradation, bacteria, betaine => pyruvate (M00975)
  Hydroxyproline degradation, trans-4-hydroxy-L-proline => 2-oxoglutarate (M00948)
  Proline degradation, proline => glutamate (M00970)
  Guanine ribonucleotide degradation, GMP => Urate (M00959)
  UDP-GlcNAc biosynthesis, prokaryotes, Fru-6P => UDP-GlcNAc (M00909)
  Adenine ribonucleotide degradation, AMP => Urate (M00958)
  UDP-MurNAc biosynthesis, Fru-6P => UDP-MurNAc (M00995)
  PreQ1 biosynthesis, GTP => 7-Aminomethyl-7-deazaguanine (M00988)
  UDP-Xyl/L-Ara biosynthesis, UDP-Glc => UDP-Xyl => UDP-L-Ala (M00997)
  UDP-MurNAc biosynthesis, anhMurNAc => UDP-MurNAc (M00996)
  Methylcitrate cycle (M00982)
  GDP-Man biosynthesis, Fru-6P => GDP-Man (M01000)
  GDP-6-deoxy-Tal biosynthesis, GDP-Man => GDP-6-deoxy-Tal (M01019)

## Related pathways
  Glycolysis / Gluconeogenesis; Citrate cycle (TCA cycle); Pentose phosphate pathway; Pentose and glucuronate interconversions; Fructose and mannose metabolism; Galactose metabolism; Ascorbate and aldarate metabolism; Fatty acid biosynthesis; Fatty acid degradation; Steroid biosynthesis; Ubiquinone and other terpenoid-quinone biosynthesis; Oxidative phosphorylation; Arginine biosynthesis; Purine metabolism; Pyrimidine metabolism; Alanine, aspartate and glutamate metabolism; Glycine, serine and threonine metabolism; Monobactam biosynthesis; Cysteine and methionine metabolism; Valine, leucine and isoleucine degradation; Valine, leucine and isoleucine biosynthesis; Lysine biosynthesis; Lysine degradation; Penicillin and cephalosporin biosynthesis; Arginine and proline metabolism; Carbapenem biosynthesis; Histidine metabolism; Tyrosine metabolism; Phenylalanine metabolism; Chlorocyclohexane and chlorobenzene degradation; Benzoate degradation; Fluorobenzoate degradation; Tryptophan metabolism; Phenylalanine, tyrosine and tryptophan biosynthesis; Novobiocin biosynthesis; Staurosporine biosynthesis; beta-Alanine metabolism; Taurine and hypotaurine metabolism; Phosphonate and phosphinate metabolism; Selenocompound metabolism; Cyanoamino acid metabolism; D-Amino acid metabolism; Glutathione metabolism; Starch and sucrose metabolism; Other glycan degradation; Amino sugar and nucleotide sugar metabolism; Streptomycin biosynthesis; Polyketide sugar unit biosynthesis; Acarbose and validamycin biosynthesis; Lipopolysaccharide biosynthesis; O-Antigen nucleotide sugar biosynthesis; Exopolysaccharide biosynthesis; Peptidoglycan biosynthesis; Teichoic acid biosynthesis; Glycerolipid metabolism; Inositol phosphate metabolism; Glycerophospholipid metabolism; alpha-Linolenic acid metabolism; Sphingolipid metabolism; Pyruvate metabolism; Dioxin degradation; Xylene degradation; Toluene degradation; Chloroalkane and chloroalkene degradation; Naphthalene degradation; Aminobenzoate degradation; Glyoxylate and dicarboxylate metabolism; Nitrotoluene degradation; Propanoate metabolism; Styrene degradation; Butanoate metabolism; C5-Branched dibasic acid metabolism; One carbon pool by folate; Methane metabolism; Carbon fixation by Calvin cycle; Other carbon fixation pathways; Thiamine metabolism; Riboflavin metabolism; Vitamin B6 metabolism; Nicotinate and nicotinamide metabolism; Pantothenate and CoA biosynthesis; Biotin metabolism; Lipoic acid metabolism; Folate biosynthesis; Atrazine degradation; Porphyrin metabolism; Terpenoid backbone biosynthesis; Limonene degradation; Carotenoid biosynthesis; Pinene, camphor and geraniol degradation; Sesquiterpenoid and triterpenoid biosynthesis; Nitrogen metabolism; Sulfur metabolism; Caprolactam degradation; Degradation of flavonoids; Steroid degradation; Biosynthesis of various alkaloids; Biosynthesis of various antibiotics; Biosynthesis of various plant secondary metabolites; Biosynthesis of unsaturated fatty acids; Biosynthesis of siderophore group nonribosomal peptides
